Metabolic pathways - Bufo gargarizans (Asiatic toad) (part 3 of 13)
KEGG pathway bgar01100
Organism: Bufo gargarizans (Asiatic toad) (Eukaryotes > Animals > Amphibians > Anura)
Genes are placed on KEGG's reference pathway by orthology. The organism may not use every step.

[Glucuronate pathway (uronate pathway) (module M00014, complete in this genome)]
Step 1: UDP-glucose <=> UDP-glucuronate. UDP-glucose + H2O + 2 NAD+ <=> UDP-glucuronate + 2 NADH + 2 H+ (R00286, EC 1.1.1.22). Catalysed by UDPglucose 6-dehydrogenase: UGDH (122941295).
Step 2: UDP-glucuronate <=> beta-D-Glucuronoside. UDP-glucuronate + ROH <=> UDP + beta-D-Glucuronoside (R01383, EC 2.4.1.17). Catalysed by glucuronosyltransferase: 122944480, 122944920.
Step 3: beta-D-Glucuronoside <=> D-Glucuronate. H2O + beta-D-Glucuronoside <=> D-Glucuronate + Alcohol (R01478, EC 3.2.1.31). Catalysed by beta-glucuronidase: GUSB (122931655); klotho: KL (122933412).
Step 4: D-Glucuronate <=> L-Gulonate. L-Gulonate + NADP+ <=> D-Glucuronate + NADPH + H+ (R01481, EC 1.1.1.2). Catalysed by alcohol dehydrogenase (NADP+): AKR1A1 (122943710).
Step 5: L-Gulonate <=> 3-Dehydro-L-gulonate. L-Gulonate + NAD+ <=> 3-Dehydro-L-gulonate + NADH + H+ (R02640, EC 1.1.1.45). Catalysed by L-gulonate 3-dehydrogenase: CRYL1 (122930603).
Step 6: 3-Dehydro-L-gulonate <=> L-Xylulose. Reaction R01905. No gene is listed for this step.
Step 7: L-Xylulose <=> Xylitol. Xylitol + NADP+ <=> L-Xylulose + NADPH + H+ (R01904, EC 1.1.1.10). Catalysed by L-xylulose reductase: 122941096, 122941752, 122942581.
Step 8: Xylitol <=> D-Xylulose. Xylitol + NAD+ <=> D-Xylulose + NADH + H+ (R01896, EC 1.1.1.14). Catalysed by L-iditol 2-dehydrogenase: SORD (122923414).
Step 9: D-Xylulose <=> D-Xylulose 5-phosphate. ATP + D-Xylulose <=> ADP + D-Xylulose 5-phosphate (R01639, EC 2.7.1.17). Catalysed by xylulokinase: XYLB (122938392).

[Heparan sulfate degradation (module M00078, complete in this genome)]
Step 1: Heparan sulfate <=> (GlcA)2 (GlcN)1 (GlcNAc)1 (LIdoA)1 (S)4. Heparan sulfate + H2O <=> Heparan sulfate + G13034 (R07811, EC 3.2.1.166, 3.2.1.-). Catalysed by heparanase: HPSE (122945288); heparanase 2: HPSE2 (122941489), 122942206.
Step 2: (GlcA)2 (GlcN)1 (GlcNAc)1 (LIdoA)1 (S)4 <=> (GlcA)2 (GlcN)1 (GlcNAc)1 (LIdoA)1 (S)3. G13034 + H2O <=> G13035 + Sulfate (R07812, EC 3.1.6.13). Catalysed by iduronate 2-sulfatase: IDS (122946435).
Step 3: (GlcA)2 (GlcN)1 (GlcNAc)1 (LIdoA)1 (S)3 <=> (GlcA)2 (GlcN)1 (GlcNAc)1 (S)3. G13035 + H2O <=> G13036 + L-Iduronic acid (R07813, EC 3.2.1.76). Catalysed by L-iduronidase: IDUA (122945413).
Step 4: (GlcA)2 (GlcN)1 (GlcNAc)1 (S)3 <=> (GlcA)2 (GlcN)1 (GlcNAc)1 (S)2. G13036 + H2O <=> G13037 + Sulfate (R07814, EC 3.10.1.1). Catalysed by N-sulfoglucosamine sulfohydrolase: SGSH (122942624).
Step 5: (GlcA)2 (GlcN)1 (GlcNAc)1 (S)2 <=> (GlcA)2 (GlcNAc)2 (S)2. Acetyl-CoA + G13037 <=> CoA + G13038 (R07815, EC 2.3.1.78). Catalysed by heparan-alpha-glucosaminide N-acetyltransferase: 122942431, 122945817.
Step 6: (GlcA)2 (GlcNAc)2 (S)2 <=> (GlcA)2 (GlcNAc)1 (S)2. G13038 + H2O <=> G13039 + N-Acetyl-D-glucosamine (R07816, EC 3.2.1.50). Catalysed by alpha-N-acetylglucosaminidase: NAGLU (122940635).
Step 7: (GlcA)2 (GlcNAc)1 (S)2 <=> (GlcA)2 (GlcNAc)1 (S)1. Reaction R07817. No gene is listed for this step.
Step 8: (GlcA)2 (GlcNAc)1 (S)1 <=> (GlcA)1 (GlcNAc)1 (S)1. G13040 + H2O <=> G09660 + D-Glucuronate (R07818, EC 3.2.1.31). Catalysed by beta-glucuronidase: GUSB.
Step 9: (GlcA)1 (GlcNAc)1 (S)1 <=> (GlcA)1 (GlcNAc)1. G09660 + H2O <=> G02632 + Sulfate (R07819, EC 3.1.6.14). Catalysed by N-acetylglucosamine-6-sulfatase: GNS (122928030).

[beta-Oxidation, peroxisome, VLCFA (module M00861, complete in this genome)]
Step 1: (6Z,9Z,12Z,15Z,18Z,21Z)-Tetracosahexaenoyl-CoA => (2E,6Z,9Z,12Z,15Z,18Z,21Z)-Tetracosaheptaenoyl-CoA. (6Z,9Z,12Z,15Z,18Z,21Z)-Tetracosahexaenoyl-CoA + Oxygen <=> (2E,6Z,9Z,12Z,15Z,18Z,21Z)-Tetracosaheptaenoyl-CoA + Hydrogen peroxide (R07934, EC 1.3.3.6). Catalysed by acyl-CoA oxidase: ACOX3, ACOX1.
Step 2: (2E,6Z,9Z,12Z,15Z,18Z,21Z)-Tetracosaheptaenoyl-CoA => (3R,6Z,9Z,12Z,15Z,18Z,21Z)-3-Hydroxytetracosahexaenoyl-CoA. (3R,6Z,9Z,12Z,15Z,18Z,21Z)-3-Hydroxytetracosahexaenoyl-CoA <=> (2E,6Z,9Z,12Z,15Z,18Z,21Z)-Tetracosaheptaenoyl-CoA + H2O (R07935, EC 4.2.1.119). Catalysed by (3R)-3-hydroxyacyl-CoA dehydrogenase / 3a,7a,12a-trihydroxy-5b-cholest-24-enoyl-CoA hydratase / enoyl-CoA hydratase 2: HSD17B4 (122924617).
Step 3: (3R,6Z,9Z,12Z,15Z,18Z,21Z)-3-Hydroxytetracosahexaenoyl-CoA => (6Z,9Z,12Z,15Z,18Z,21Z)-3-Oxotetracosahexaenoyl-CoA. (3R,6Z,9Z,12Z,15Z,18Z,21Z)-3-Hydroxytetracosahexaenoyl-CoA + NAD+ <=> (6Z,9Z,12Z,15Z,18Z,21Z)-3-Oxotetracosahexaenoyl-CoA + NADH + H+ (R07936, EC 1.1.1.-). Catalysed by (3R)-3-hydroxyacyl-CoA dehydrogenase / 3a,7a,12a-trihydroxy-5b-cholest-24-enoyl-CoA hydratase / enoyl-CoA hydratase 2: HSD17B4.
Step 4: (6Z,9Z,12Z,15Z,18Z,21Z)-3-Oxotetracosahexaenoyl-CoA => (4Z,7Z,10Z,13Z,16Z,19Z)-Docosahexaenoyl-CoA. (4Z,7Z,10Z,13Z,16Z,19Z)-Docosahexaenoyl-CoA + Acetyl-CoA <=> CoA + (6Z,9Z,12Z,15Z,18Z,21Z)-3-Oxotetracosahexaenoyl-CoA (R07937, EC 2.3.1.16, 2.3.1.176). Catalysed by acetyl-CoA acyltransferase 1: ACAA1; sterol carrier protein 2: SCP2 (122943358).
Step 5: New starting compound: (6Z,9Z,12Z,15Z,18Z)-Tetracosapentaenoyl-CoA => (2E,6Z,9Z,12Z,15Z,18Z)-Tetracosahexaenoyl-CoA. (6Z,9Z,12Z,15Z,18Z)-Tetracosapentaenoyl-CoA + Oxygen <=> (2E,6Z,9Z,12Z,15Z,18Z)-Tetracosahexaenoyl-CoA + Hydrogen peroxide (R07950, EC 1.3.3.6). Catalysed by acyl-CoA oxidase: ACOX3, ACOX1.
Step 6: (2E,6Z,9Z,12Z,15Z,18Z)-Tetracosahexaenoyl-CoA => (3R,6Z,9Z,12Z,15Z,18Z)-3-Hydroxytetracosapentaenoyl-CoA. (3R,6Z,9Z,12Z,15Z,18Z)-3-Hydroxytetracosapentaenoyl-CoA <=> (2E,6Z,9Z,12Z,15Z,18Z)-Tetracosahexaenoyl-CoA + H2O (R07951, EC 4.2.1.119). Catalysed by (3R)-3-hydroxyacyl-CoA dehydrogenase / 3a,7a,12a-trihydroxy-5b-cholest-24-enoyl-CoA hydratase / enoyl-CoA hydratase 2: HSD17B4.
Step 7: (3R,6Z,9Z,12Z,15Z,18Z)-3-Hydroxytetracosapentaenoyl-CoA => (6Z,9Z,12Z,15Z,18Z)-3-Oxotetracosapentaenoyl-CoA. (3R,6Z,9Z,12Z,15Z,18Z)-3-Hydroxytetracosapentaenoyl-CoA + NAD+ <=> (6Z,9Z,12Z,15Z,18Z)-3-Oxotetracosapentaenoyl-CoA + NADH + H+ (R07952, EC 1.1.1.-). Catalysed by (3R)-3-hydroxyacyl-CoA dehydrogenase / 3a,7a,12a-trihydroxy-5b-cholest-24-enoyl-CoA hydratase / enoyl-CoA hydratase 2: HSD17B4.
Step 8: (6Z,9Z,12Z,15Z,18Z)-3-Oxotetracosapentaenoyl-CoA => (4Z,7Z,10Z,13Z,16Z)-Docosapentaenoyl-CoA. (4Z,7Z,10Z,13Z,16Z)-Docosapentaenoyl-CoA + Acetyl-CoA <=> CoA + (6Z,9Z,12Z,15Z,18Z)-3-Oxotetracosapentaenoyl-CoA (R07953, EC 2.3.1.16, 2.3.1.176). Catalysed by acetyl-CoA acyltransferase 1: ACAA1; sterol carrier protein 2: SCP2.

[beta-Oxidation, peroxisome, tri/dihydroxycholestanoyl-CoA => choloyl/chenodeoxycholoyl-CoA (module M00862, complete in this genome)]
Step 1: (25S)-3alpha,7alpha,12alpha-Trihydroxy-5beta-cholestan-26-oyl-CoA <=> (24E)-3alpha,7alpha,12alpha-Trihydroxy-5beta-cholest-24-enoyl-CoA. (25S)-3alpha,7alpha,12alpha-Trihydroxy-5beta-cholestan-26-oyl-CoA + Acceptor <=> (24E)-3alpha,7alpha,12alpha-Trihydroxy-5beta-cholest-24-enoyl-CoA + Reduced acceptor (R08735, EC 1.17.99.3). Catalysed by 3alpha,7alpha,12alpha-trihydroxy-5beta-cholestanoyl-CoA 24-hydroxylase: 122943473, 122943873.
Step 2: (24E)-3alpha,7alpha,12alpha-Trihydroxy-5beta-cholest-24-enoyl-CoA <=> (24R,25R)-3alpha,7alpha,12alpha,24-Tetrahydroxy-5beta-cholestanoyl-CoA. (24R,25R)-3alpha,7alpha,12alpha,24-Tetrahydroxy-5beta-cholestanoyl-CoA <=> (24E)-3alpha,7alpha,12alpha-Trihydroxy-5beta-cholest-24-enoyl-CoA + H2O (R04813, EC 4.2.1.107). Catalysed by (3R)-3-hydroxyacyl-CoA dehydrogenase / 3a,7a,12a-trihydroxy-5b-cholest-24-enoyl-CoA hydratase / enoyl-CoA hydratase 2: HSD17B4.
Step 3: (24R,25R)-3alpha,7alpha,12alpha,24-Tetrahydroxy-5beta-cholestanoyl-CoA <=> 3alpha,7alpha,12alpha-Trihydroxy-5beta-24-oxocholestanoyl-CoA. (24R,25R)-3alpha,7alpha,12alpha,24-Tetrahydroxy-5beta-cholestanoyl-CoA + NAD+ <=> 3alpha,7alpha,12alpha-Trihydroxy-5beta-24-oxocholestanoyl-CoA + NADH + H+ (R04812, EC 1.1.1.-). Catalysed by (3R)-3-hydroxyacyl-CoA dehydrogenase / 3a,7a,12a-trihydroxy-5b-cholest-24-enoyl-CoA hydratase / enoyl-CoA hydratase 2: HSD17B4.
Step 4: 3alpha,7alpha,12alpha-Trihydroxy-5beta-24-oxocholestanoyl-CoA <=> Choloyl-CoA. Propanoyl-CoA + Choloyl-CoA <=> CoA + 3alpha,7alpha,12alpha-Trihydroxy-5beta-24-oxocholestanoyl-CoA (R03719, EC 2.3.1.176). Catalysed by sterol carrier protein 2: SCP2.
Step 5: New starting compound: (25S)-3alpha,7alpha-Dihydroxy-5beta-cholestanoyl-CoA <=> (24E)-3alpha,7alpha-Dihydroxy-5beta-cholest-24-enoyl-CoA. (25S)-3alpha,7alpha-Dihydroxy-5beta-cholestanoyl-CoA + Acceptor <=> (24E)-3alpha,7alpha-Dihydroxy-5beta-cholest-24-enoyl-CoA + Reduced acceptor (R08740, EC 1.17.99.3). Catalysed by 3alpha,7alpha,12alpha-trihydroxy-5beta-cholestanoyl-CoA 24-hydroxylase: 122943473, 122943873.
Step 6: (24E)-3alpha,7alpha-Dihydroxy-5beta-cholest-24-enoyl-CoA <=> (24R,25R)-3alpha,7alpha,24-Trihydroxy-5beta-cholestanoyl-CoA. (24E)-3alpha,7alpha-Dihydroxy-5beta-cholest-24-enoyl-CoA + H2O <=> (24R,25R)-3alpha,7alpha,24-Trihydroxy-5beta-cholestanoyl-CoA (R04809, EC 4.2.1.107). Catalysed by (3R)-3-hydroxyacyl-CoA dehydrogenase / 3a,7a,12a-trihydroxy-5b-cholest-24-enoyl-CoA hydratase / enoyl-CoA hydratase 2: HSD17B4.
Step 7: (24R,25R)-3alpha,7alpha,24-Trihydroxy-5beta-cholestanoyl-CoA <=> 3alpha,7alpha-Dihydroxy-5beta-24-oxocholestanoyl-CoA. (24R,25R)-3alpha,7alpha,24-Trihydroxy-5beta-cholestanoyl-CoA + NAD+ <=> 3alpha,7alpha-Dihydroxy-5beta-24-oxocholestanoyl-CoA + NADH + H+ (R04810, EC 1.1.1.-). Catalysed by (3R)-3-hydroxyacyl-CoA dehydrogenase / 3a,7a,12a-trihydroxy-5b-cholest-24-enoyl-CoA hydratase / enoyl-CoA hydratase 2: HSD17B4.
Step 8: 3alpha,7alpha-Dihydroxy-5beta-24-oxocholestanoyl-CoA <=> Chenodeoxycholoyl-CoA. Propanoyl-CoA + Chenodeoxycholoyl-CoA <=> CoA + 3alpha,7alpha-Dihydroxy-5beta-24-oxocholestanoyl-CoA (R04811, EC 2.3.1.176). Catalysed by sterol carrier protein 2: SCP2.

[Ubiquinone biosynthesis, eukaryotes, 4-hydroxybenzoate + polyprenyl-PP => ubiquinone (module M00128, complete in this genome)]
Step 1: 4-Hydroxybenzoate + all-trans-Polyprenyl diphosphate <=> 4-Hydroxy-3-polyprenylbenzoate. all-trans-Polyprenyl diphosphate + 4-Hydroxybenzoate <=> 4-Hydroxy-3-polyprenylbenzoate + Diphosphate (R05000, EC 2.5.1.39). Catalysed by 4-hydroxybenzoate polyprenyltransferase: COQ2 (122926159).
Step 2: 4-Hydroxy-3-polyprenylbenzoate <=> 3,4-Dihydroxy-5-polyprenylbenzoate. 4-Hydroxy-3-polyprenylbenzoate + 2 Reduced [2Fe-2S] ferredoxin + Oxygen + 2 H+ <=> 3,4-Dihydroxy-5-polyprenylbenzoate + 2 Oxidized [2Fe-2S] ferredoxin + H2O (R08770, EC 1.14.15.45). Catalysed by 4-hydroxy-3-polyprenylbenzoate 5-hydroxylase / 2-methoxy-6-polyprenylphenol 4-hydroxylase: COQ6 (122921228).
Step 3: 3,4-Dihydroxy-5-polyprenylbenzoate <=> 3-Methoxy-4-hydroxy-5-polyprenylbenzoate. 3,4-Dihydroxy-5-polyprenylbenzoate + S-Adenosyl-L-methionine <=> 3-Methoxy-4-hydroxy-5-polyprenylbenzoate + S-Adenosyl-L-homocysteine (R08771, EC 2.1.1.114). Catalysed by polyprenyldihydroxybenzoate methyltransferase / 3-demethylubiquinol 3-O-methyltransferase: COQ3 (122934694).
Step 4: 3-Methoxy-4-hydroxy-5-polyprenylbenzoate <=> 2-Polyprenyl-6-methoxyphenol. 3-Methoxy-4-hydroxy-5-polyprenylbenzoate <=> 2-Polyprenyl-6-methoxyphenol + CO2 (R08772, EC 4.1.1.130). Catalysed by 4-hydroxy-3-methoxy-5-polyprenylbenzoate decarboxylase: COQ4 (122919576).
Step 5: 2-Polyprenyl-6-methoxyphenol <=> 2-Methoxy-6-all-trans-polyprenyl-1,4-benzoquinol. 2-Polyprenyl-6-methoxyphenol + 2 Reduced [2Fe-2S] ferredoxin + Oxygen + 2 H+ <=> 2-Methoxy-6-all-trans-polyprenyl-1,4-benzoquinol + 2 Oxidized [2Fe-2S] ferredoxin + H2O (R13426, EC 1.14.15.46). Catalysed by 4-hydroxy-3-polyprenylbenzoate 5-hydroxylase / 2-methoxy-6-polyprenylphenol 4-hydroxylase: COQ6.
Step 6: 2-Methoxy-6-all-trans-polyprenyl-1,4-benzoquinol <=> 5-Methoxy-2-methyl-3-(all-trans-polyprenyl)benzene-1,4-diol. S-Adenosyl-L-methionine + 2-Methoxy-6-all-trans-polyprenyl-1,4-benzoquinol <=> S-Adenosyl-L-homocysteine + 5-Methoxy-2-methyl-3-(all-trans-polyprenyl)benzene-1,4-diol (R09737, EC 2.1.1.201). Catalysed by 2-methoxy-6-polyprenyl-1,4-benzoquinol methylase: COQ5 (122924398).
Step 7: 5-Methoxy-2-methyl-3-(all-trans-polyprenyl)benzene-1,4-diol => 2-Polyprenyl-3-methyl-6-methoxy-1,4-benzoquinone. Reaction R13456. No gene is listed for this step.
Step 8: 2-Polyprenyl-3-methyl-6-methoxy-1,4-benzoquinone <=> 2-Polyprenyl-3-methyl-5-hydroxy-6-methoxy-1,4-benzoquinone. 2-Polyprenyl-3-methyl-6-methoxy-1,4-benzoquinone + NADH + Oxygen <=> 2-Polyprenyl-3-methyl-5-hydroxy-6-methoxy-1,4-benzoquinone + NAD+ + H2O (R13408, EC 1.14.13.253). Catalysed by 3-demethoxyubiquinone 3-hydroxylase (NADH): COQ7 (122945039).
Step 9: 2-Polyprenyl-3-methyl-5-hydroxy-6-methoxy-1,4-benzoquinone <=> Ubiquinone. 2-Polyprenyl-3-methyl-5-hydroxy-6-methoxy-1,4-benzoquinone + S-Adenosyl-L-methionine <=> Ubiquinone + S-Adenosyl-L-homocysteine (R08781, EC 2.1.1.64). Catalysed by polyprenyldihydroxybenzoate methyltransferase / 3-demethylubiquinol 3-O-methyltransferase: COQ3.

[Ascorbate biosynthesis, animals, glucose-1P => ascorbate (module M00129, complete in this genome)]
Step 1: D-Glucose 1-phosphate <=> UDP-glucose. UTP + D-Glucose 1-phosphate <=> Diphosphate + UDP-glucose (R00289, EC 2.7.7.9). Catalysed by UTP--glucose-1-phosphate uridylyltransferase: UGP2 (122934102).
Step 2: UDP-glucose <=> UDP-glucuronate. Reaction R00286 (UGDH), as in step 1 of module M00014.
Step 3: UDP-glucuronate <=> beta-D-Glucuronoside. Reaction R01383 (122944480, 122944920), as in step 2 of module M00014.
Step 4: beta-D-Glucuronoside <=> D-Glucuronate. Reaction R01478 (GUSB, KL), as in step 3 of module M00014.
Step 5: D-Glucuronate <=> L-Gulonate. Reaction R01481 (AKR1A1), as in step 4 of module M00014.
Step 6: L-Gulonate <=> L-Gulono-1,4-lactone. L-Gulono-1,4-lactone + H2O <=> L-Gulonate (R02933, EC 3.1.1.17). Catalysed by gluconolactonase: 122931061, 122933381.
Step 7: L-Gulono-1,4-lactone => Ascorbate. L-Gulono-1,4-lactone + Oxygen <=> L-xylo-Hexulonolactone + Hydrogen peroxide (R03184, EC 1.1.3.8). Catalysed by L-gulonolactone oxidase: 122934154. Then: Ascorbate <=> L-xylo-Hexulonolactone (R00647). Non-enzymatic. Alternatively: L-Gulono-1,4-lactone + Oxygen <=> Ascorbate + Hydrogen peroxide (R10053, EC 1.1.3.8). Catalysed by L-gulonolactone oxidase: 122934154.

[C5 isoprenoid biosynthesis, mevalonate pathway (module M00095, complete in this genome)]
Step 1: Acetyl-CoA <=> Acetoacetyl-CoA. Reaction R00238 (ACAT1, ACAT2, ACAA2, HADHB, ACAA1), as in step 28 of module M00087.
Step 2: Acetoacetyl-CoA + Acetyl-CoA <=> (S)-3-Hydroxy-3-methylglutaryl-CoA. (S)-3-Hydroxy-3-methylglutaryl-CoA + CoA <=> Acetyl-CoA + H2O + Acetoacetyl-CoA (R01978, EC 2.3.3.10). Catalysed by hydroxymethylglutaryl-CoA synthase: HMGCS1 (122924776).
Step 3: (S)-3-Hydroxy-3-methylglutaryl-CoA <=> (R)-Mevalonate. (R)-Mevalonate + CoA + 2 NADP+ <=> (S)-3-Hydroxy-3-methylglutaryl-CoA + 2 NADPH + 2 H+ (R02082, EC 1.1.1.34). Catalysed by hydroxymethylglutaryl-CoA reductase (NADPH): 122924719, 122924720, 122935929, 122935954, 122935962.
Step 4: (R)-Mevalonate <=> (R)-5-Phosphomevalonate. ATP + (R)-Mevalonate <=> ADP + (R)-5-Phosphomevalonate (R02245, EC 2.7.1.36). Catalysed by mevalonate kinase: MVK (122933743).
Step 5: (R)-5-Phosphomevalonate <=> (R)-5-Diphosphomevalonate. ATP + (R)-5-Phosphomevalonate <=> ADP + (R)-5-Diphosphomevalonate (R03245, EC 2.7.4.2). Catalysed by phosphomevalonate kinase: PMVK (122932977).
Step 6: (R)-5-Diphosphomevalonate <=> Isopentenyl diphosphate. ATP + (R)-5-Diphosphomevalonate <=> ADP + Orthophosphate + Isopentenyl diphosphate + CO2 (R01121, EC 4.1.1.33). Catalysed by diphosphomevalonate decarboxylase: MVD (122922518).
Step 7: Isopentenyl diphosphate <=> Dimethylallyl diphosphate (R01123, EC 5.3.3.2). Catalysed by isopentenyl-diphosphate Delta-isomerase: 122923270.

[Pyrimidine degradation, uracil => beta-alanine, thymine => 3-aminoisobutanoate (module M00046, complete in this genome)]
Step 1: Uracil <=> 5,6-Dihydrouracil. 5,6-Dihydrouracil + NADP+ <=> Uracil + NADPH + H+ (R00978, EC 1.3.1.2). Catalysed by dihydropyrimidine dehydrogenase (NADP+): DPYD (122944045).
Step 2: 5,6-Dihydrouracil <=> 3-Ureidopropionate. 5,6-Dihydrouracil + H2O <=> 3-Ureidopropionate (R02269, EC 3.5.2.2). Catalysed by dihydropyrimidinase: DPYS (122937949).
Step 3: 3-Ureidopropionate <=> beta-Alanine. 3-Ureidopropionate + H2O <=> beta-Alanine + CO2 + Ammonia (R00905, EC 3.5.1.6). Catalysed by beta-ureidopropionase: UPB1 (122924424).
Step 4: New starting compound: Thymine <=> (R)-5,6-Dihydrothymine. (R)-5,6-Dihydrothymine + NADP+ <=> Thymine + NADPH + H+ (R01415, EC 1.3.1.2). Catalysed by dihydropyrimidine dehydrogenase (NADP+): DPYD.
Step 5: (R)-5,6-Dihydrothymine <=> (R)-3-Ureidoisobutyrate. (R)-5,6-Dihydrothymine + H2O <=> (R)-3-Ureidoisobutyrate (R03055, EC 3.5.2.2). Catalysed by dihydropyrimidinase: DPYS.
Step 6: (R)-3-Ureidoisobutyrate <=> (R)-3-Amino-2-methylpropanoate. (R)-3-Ureidoisobutyrate + H2O <=> (R)-3-Amino-2-methylpropanoate + CO2 + Ammonia (R04666, EC 3.5.1.6). Catalysed by beta-ureidopropionase: UPB1.

[Tetrahydrobiopterin biosynthesis, GTP => BH4 (module M00842, complete in this genome)]
Step 1: GTP <=> Formamidopyrimidine nucleoside triphosphate. GTP + H2O <=> Formamidopyrimidine nucleoside triphosphate (R00428, EC 3.5.4.16). Catalysed by GTP cyclohydrolase IA: GCH1 (122924949), 122936022.
Step 2: Formamidopyrimidine nucleoside triphosphate <=> 2,5-Diaminopyrimidine nucleoside triphosphate. Formamidopyrimidine nucleoside triphosphate + H2O <=> 2,5-Diaminopyrimidine nucleoside triphosphate + Formate (R05046, EC 3.5.4.16). Catalysed by GTP cyclohydrolase IA: GCH1, 122936022.
Step 3: 2,5-Diaminopyrimidine nucleoside triphosphate <=> 2,5-Diamino-6-(5'-triphosphoryl-3',4'-trihydroxy-2'-oxopentyl)-amino-4-oxopyrimidine (R05048, EC 3.5.4.16). Catalysed by GTP cyclohydrolase IA: GCH1, 122936022.
Step 4: 2,5-Diamino-6-(5'-triphosphoryl-3',4'-trihydroxy-2'-oxopentyl)-amino-4-oxopyrimidine <=> 7,8-Dihydroneopterin 3'-triphosphate. 7,8-Dihydroneopterin 3'-triphosphate + H2O <=> 2,5-Diamino-6-(5'-triphosphoryl-3',4'-trihydroxy-2'-oxopentyl)-amino-4-oxopyrimidine (R04639, EC 3.5.4.16). Catalysed by GTP cyclohydrolase IA: GCH1, 122936022.
Step 5: 7,8-Dihydroneopterin 3'-triphosphate <=> 6-Pyruvoyltetrahydropterin. 7,8-Dihydroneopterin 3'-triphosphate <=> 6-Pyruvoyltetrahydropterin + Triphosphate (R04286, EC 4.2.3.12). Catalysed by 6-pyruvoyltetrahydropterin/6-carboxytetrahydropterin synthase: PTS (122920669).
Step 6: 6-Pyruvoyltetrahydropterin <=> Tetrahydrobiopterin. Tetrahydrobiopterin + 2 NADP+ <=> 6-Pyruvoyltetrahydropterin + 2 NADPH + 2 H+ (R08208, EC 1.1.1.153). Catalysed by sepiapterin reductase: SPR (122936874).

[Pyrimidine deoxyribonucleotide biosynthesis, UDP => dTTP (module M00938, complete in this genome)]
Step 1: UDP <=> dUDP. Reaction R02018 (RRM1, RRM2, RRM2B, 122941736), as in step 7 of module M00053.
Step 2: dUDP <=> dUTP. Reaction R02331 (NME6, NME7, NME3, NME4, 122945674, AK9), as in step 8 of module M00053.
Step 3: dUTP <=> dUMP. dUTP + H2O <=> dUMP + Diphosphate (R02100, EC 3.6.1.23). Catalysed by dUTP diphosphatase: DUT (122929635).
Step 4: dUMP <=> dTMP. dUMP + 5,10-Methylenetetrahydrofolate <=> Dihydrofolate + dTMP (R02101, EC 2.1.1.45). Catalysed by thymidylate synthase: TYMS (122938440).
Step 5: dTMP <=> dTDP. ATP + dTMP <=> ADP + dTDP (R02094, EC 2.7.4.9). Catalysed by dTMP kinase: DTYMK (122934086).
Step 6: dTDP <=> dTTP. ATP + dTDP <=> ADP + dTTP (R02093, EC 2.7.4.6). Catalysed by nucleoside-diphosphate kinase: NME6, NME7, NME3, NME4, 122945674; adenylate/nucleoside-diphosphate kinase: AK9.

[C21-Steroid hormone biosynthesis, progesterone => cortisol/cortisone (module M00109, complete in this genome)]
Step 1: Progesterone <=> 17alpha-Hydroxyprogesterone. Progesterone + [Reduced NADPH---hemoprotein reductase] + Oxygen <=> 17alpha-Hydroxyprogesterone + [Oxidized NADPH---hemoprotein reductase] + H2O (R02211, EC 1.14.14.19). Catalysed by steroid 17alpha-monooxygenase / 17alpha-hydroxyprogesterone deacetylase: 122942304.
Step 2: 17alpha-Hydroxyprogesterone <=> 11-Deoxycortisol. 17alpha-Hydroxyprogesterone + [Reduced NADPH---hemoprotein reductase] + Oxygen <=> 11-Deoxycortisol + [Oxidized NADPH---hemoprotein reductase] + H2O (R03326, EC 1.14.14.16). Catalysed by steroid 21-monooxygenase: 122919724.
Step 3: 11-Deoxycortisol <=> Cortisol. 11-Deoxycortisol + 2 Reduced ferredoxin + Oxygen + 2 H+ <=> Cortisol + 2 Oxidized ferredoxin + H2O (R02843, EC 1.14.15.4). Catalysed by steroid 11beta-monooxygenase: 122938238.
Step 4: Cortisol <=> Cortisone. Cortisol + NAD+ <=> Cortisone + NADH + H+ (R02834, EC 1.1.1.-). Catalysed by corticosteroid 11-beta-dehydrogenase isozyme 2: HSD11B2 (122920919). Alternatively: Cortisol + NADP+ <=> Cortisone + NADPH + H+ (R02836, EC 1.1.1.146). Catalysed by corticosteroid 11-beta-dehydrogenase isozyme 1: 122927338, 122927370, HSD11B1 (122932560), 122934148.

[Urea cycle (module M00029, complete in this genome)]
Step 1: Ammonia <=> Carbamoyl phosphate. 2 ATP + Ammonia + CO2 + H2O <=> 2 ADP + Orthophosphate + Carbamoyl phosphate (R00149, EC 6.3.4.16). Catalysed by carbamoyl-phosphate synthase (ammonia): CPS1 (122945871).
Step 2: Carbamoyl phosphate + L-Ornithine <=> L-Citrulline. Carbamoyl phosphate + L-Ornithine <=> Orthophosphate + L-Citrulline (R01398, EC 2.1.3.3). Catalysed by ornithine carbamoyltransferase: OTC (122932301).
Step 3: L-Citrulline + L-Aspartate <=> N-(L-Arginino)succinate. ATP + L-Citrulline + L-Aspartate <=> AMP + Diphosphate + N-(L-Arginino)succinate (R01954, EC 6.3.4.5). Catalysed by argininosuccinate synthase: ASS1 (122919944).
Step 4: N-(L-Arginino)succinate <=> L-Arginine + Fumarate. N-(L-Arginino)succinate <=> Fumarate + L-Arginine (R01086, EC 4.3.2.1). Catalysed by argininosuccinate lyase: ASL (122931645).
Step 5: L-Arginine <=> L-Ornithine + Urea. L-Arginine + H2O <=> L-Ornithine + Urea (R00551, EC 3.5.3.1). Catalysed by arginase: ARG2 (122921929), ARG1 (122933763).

[Pyrimidine ribonucleotide biosynthesis, UMP => UDP/UTP,CDP/CTP (module M00052, complete in this genome)]
Step 1: UMP <=> UDP. ATP + UMP <=> ADP + UDP (R00158, EC 2.7.4.14). Catalysed by UMP-CMP kinase: CMPK1 (122943315); UMP-CMP kinase 2, mitochondrial: 122923174, CMPK2 (122934049).
Step 2: UDP <=> UTP. ATP + UDP <=> ADP + UTP (R00156, EC 2.7.4.6). Catalysed by nucleoside-diphosphate kinase: NME6, NME7, NME3, NME4, 122945674; adenylate/nucleoside-diphosphate kinase: AK9.
Step 3: UTP <=> CTP. ATP + UTP + Ammonia <=> ADP + Orthophosphate + CTP (R00571, EC 6.3.4.2). Catalysed by CTP synthase: CTPS2 (122932394), CTPS1 (122933161). Alternatively: ATP + UTP + L-Glutamine + H2O <=> ADP + Orthophosphate + CTP + L-Glutamate (R00573, EC 6.3.4.2). Catalysed by CTP synthase: CTPS2, CTPS1.
Step 4: CTP <=> CDP. ATP + CDP <=> ADP + CTP (R00570, EC 2.7.4.6). Catalysed by nucleoside-diphosphate kinase: NME6, NME7, NME3, NME4, 122945674; adenylate/nucleoside-diphosphate kinase: AK9.

[C1-unit interconversion, eukaryotes (module M00141, complete in this genome)]
Step 1: Tetrahydrofolate <=> 5,10-Methylenetetrahydrofolate. 5,10-Methylenetetrahydrofolate + Glycine + H2O <=> Tetrahydrofolate + L-Serine (R00945, EC 2.1.2.1). Catalysed by glycine hydroxymethyltransferase: SHMT2 (122931100), 122945018, 122945176.
Step 2: 5,10-Methylenetetrahydrofolate <=> 5,10-Methenyltetrahydrofolate. 5,10-Methylenetetrahydrofolate + NADP+ <=> 5,10-Methenyltetrahydrofolate + NADPH (R01220, EC 1.5.1.5). Catalysed by methylenetetrahydrofolate dehydrogenase (NADP+) / methenyltetrahydrofolate cyclohydrolase / formyltetrahydrofolate synthetase: MTHFD1 (122921873). Alternatively: 5,10-Methylenetetrahydrofolate + NAD+ <=> 5,10-Methenyltetrahydrofolate + NADH (R01218, EC 1.5.1.15). Catalysed by methylenetetrahydrofolate dehydrogenase(NAD+) / 5,10-methenyltetrahydrofolate cyclohydrolase: MTHFD2 (122927452).
Step 3: 5,10-Methenyltetrahydrofolate <=> 10-Formyltetrahydrofolate. 5,10-Methenyltetrahydrofolate + H2O <=> 10-Formyltetrahydrofolate + H+ (R01655, EC 3.5.4.9). Catalysed by methylenetetrahydrofolate dehydrogenase (NADP+) / methenyltetrahydrofolate cyclohydrolase / formyltetrahydrofolate synthetase: MTHFD1; methylenetetrahydrofolate dehydrogenase(NAD+) / 5,10-methenyltetrahydrofolate cyclohydrolase: MTHFD2.
Step 4: 10-Formyltetrahydrofolate <=> Tetrahydrofolate. Tetrahydrofolate + Formate + ATP <=> ADP + Orthophosphate + 10-Formyltetrahydrofolate (R00943, EC 6.3.4.3). Catalysed by methylenetetrahydrofolate dehydrogenase (NADP+) / methenyltetrahydrofolate cyclohydrolase / formyltetrahydrofolate synthetase: MTHFD1; monofunctional C1-tetrahydrofolate synthase, mitochondrial: MTHFD1L (122936228).

[Catecholamine biosynthesis, tyrosine => dopamine => noradrenaline => adrenaline (module M00042, complete in this genome)]
Step 1: L-Tyrosine <=> 3,4-Dihydroxy-L-phenylalanine. L-Tyrosine + Oxygen <=> 3,4-Dihydroxy-L-phenylalanine + H2O (R00731, EC 1.14.18.1). Catalysed by tyrosinase: 122921761, 122921791, 122921836, 122921846, 122921943, 122921986, 122922023, 122922217, TYR (122923300), 122931738, 122931739, 122932707. Alternatively: Tetrahydrobiopterin + L-Tyrosine + Oxygen <=> 3,4-Dihydroxy-L-phenylalanine + Dihydrobiopterin + H2O (R01815, EC 1.14.16.2). Catalysed by tyrosine 3-monooxygenase: TH (122920671), 122925950.
Step 2: 3,4-Dihydroxy-L-phenylalanine <=> Dopamine. 3,4-Dihydroxy-L-phenylalanine <=> Dopamine + CO2 (R02080, EC 4.1.1.28). Catalysed by aromatic-L-amino-acid/L-tryptophan decarboxylase: 122922544, 122938153.
Step 3: Dopamine <=> L-Noradrenaline. Dopamine + 2 Ascorbate + Oxygen <=> L-Noradrenaline + 2 Monodehydroascorbate + H2O (R02535, EC 1.14.17.1). Catalysed by dopamine beta-monooxygenase: DBH (122919306).
Step 4: L-Noradrenaline <=> L-Adrenaline. S-Adenosyl-L-methionine + L-Noradrenaline <=> S-Adenosyl-L-homocysteine + L-Adrenaline (R02533, EC 2.1.1.28). Catalysed by phenylethanolamine N-methyltransferase: PNMT (122942578).

[Coenzyme A biosynthesis, pantothenate => CoA (module M00120, complete in this genome)]
Step 1: Pantothenate <=> D-4'-Phosphopantothenate. ATP + Pantothenate <=> ADP + D-4'-Phosphopantothenate (R03018, EC 2.7.1.33). Catalysed by type II pantothenate kinase: PANK2 (122923977), PANK1 (122940677).
Step 2: D-4'-Phosphopantothenate <=> (R)-4'-Phosphopantothenoyl-L-cysteine. ATP + D-4'-Phosphopantothenate + L-Cysteine <=> AMP + Diphosphate + (R)-4'-Phosphopantothenoyl-L-cysteine (R04230, EC 6.3.2.51). Catalysed by phosphopantothenate---cysteine ligase (ATP): PPCS (122928881).
Step 3: (R)-4'-Phosphopantothenoyl-L-cysteine <=> Pantetheine 4'-phosphate. (R)-4'-Phosphopantothenoyl-L-cysteine <=> Pantetheine 4'-phosphate + CO2 (R03269, EC 4.1.1.36). Catalysed by phosphopantothenoylcysteine decarboxylase: PPCDC (122929686).
Step 4: Pantetheine 4'-phosphate <=> Dephospho-CoA. ATP + Pantetheine 4'-phosphate <=> Diphosphate + Dephospho-CoA (R03035, EC 2.7.7.3). Catalysed by phosphopantetheine adenylyltransferase / dephospho-CoA kinase: COASY (122941853).
Step 5: Dephospho-CoA <=> CoA. ATP + Dephospho-CoA <=> ADP + CoA (R00130, EC 2.7.1.24). Catalysed by phosphopantetheine adenylyltransferase / dephospho-CoA kinase: COASY.

[Sphingosine biosynthesis (module M00099, complete in this genome)]
Step 1: Palmitoyl-CoA <=> 3-Dehydrosphinganine. Palmitoyl-CoA + L-Serine <=> 3-Dehydrosphinganine + CoA + CO2 (R01281, EC 2.3.1.50). Catalysed by serine palmitoyltransferase: SPTLC1 (122932808), 122934008, 122934354.
Step 2: 3-Dehydrosphinganine <=> Sphinganine. Sphinganine + NADP+ <=> 3-Dehydrosphinganine + NADPH + H+ (R02978, EC 1.1.1.102). Catalysed by 3-dehydrosphinganine reductase: KDSR (122938716).
Step 3: Sphinganine <=> Dihydroceramide. Acyl-CoA + Sphinganine <=> CoA + Dihydroceramide (R06517, EC 2.3.1.291, 2.3.1.297, 2.3.1.298, 2.3.1.299). Catalysed by sphingoid base N-stearoyltransferase: CERS1 (122931412); sphingoid base N-palmitoyltransferase: CERS5 (122932495), CERS6 (122944931); very-long-chain ceramide synthase: 122946116; very-long-chain ceramide synthase / ultra-long-chain ceramide synthase: 122923564, CERS3 (122927517).
Step 4: Dihydroceramide <=> N-Acylsphingosine. Dihydroceramide + 2 Ferrocytochrome b5 + Oxygen + 2 H+ <=> N-Acylsphingosine + 2 Ferricytochrome b5 + 2 H2O (R06519, EC 1.14.19.17). Catalysed by sphingolipid 4-desaturase/C4-monooxygenase: DEGS2 (122921878), DEGS1 (122934460), 122946522.
Step 5: N-Acylsphingosine <=> Sphingosine. N-Acylsphingosine + H2O <=> Fatty acid + Sphingosine (R01494, EC 3.5.1.23). Catalysed by alkaline ceramidase: ACER2 (122921588); acid ceramidase: ASAH1 (122942236); neutral ceramidase: 122942161.

[Molybdenum cofactor biosynthesis, GTP => molybdenum cofactor (module M00880, complete in this genome)]
Step 1: GTP <=> (8S)-3',8-Cyclo-7,8-dihydroguanosine 5'-triphosphate. GTP + S-Adenosyl-L-methionine + Reduced acceptor <=> (8S)-3',8-Cyclo-7,8-dihydroguanosine 5'-triphosphate + 5'-Deoxyadenosine + L-Methionine + Acceptor (R09394, EC 4.1.99.22). Catalysed by GTP 3',8-cyclase / cyclic pyranopterin monophosphate synthase: MOCS1 (122935053).
Step 2: (8S)-3',8-Cyclo-7,8-dihydroguanosine 5'-triphosphate <=> Precursor Z. (8S)-3',8-Cyclo-7,8-dihydroguanosine 5'-triphosphate + H2O <=> Precursor Z + Diphosphate (R11372, EC 4.6.1.17). Catalysed by GTP 3',8-cyclase / cyclic pyranopterin monophosphate synthase: MOCS1.
Step 3: Precursor Z <=> Molybdopterin. Precursor Z + 2 Thiocarboxy-[sulfur-carrier protein] <=> Molybdopterin + 2 Sulfur-carrier protein (R09395, EC 2.8.1.12). Catalysed by molybdopterin synthase catalytic subunit: 122924793.
Step 4: Molybdopterin <=> Adenylated molybdopterin. ATP + Molybdopterin <=> Diphosphate + Adenylated molybdopterin (R09726, EC 2.7.7.75). Catalysed by gephyrin: GPHN (122921562).
Step 5: Adenylated molybdopterin <=> Molybdoenzyme molybdenum cofactor. Adenylated molybdopterin + Molybdate <=> Molybdoenzyme molybdenum cofactor + AMP + H2O (R09735, EC 2.10.1.1). Catalysed by gephyrin: GPHN.

[Guanine ribonucleotide degradation, GMP => Urate (module M00959, complete in this genome)]
Step 1: GMP <=> Guanosine. GMP + H2O <=> Guanosine + Orthophosphate (R01227, EC 3.1.3.5). Catalysed by 5'-nucleotidase: NT5DC4, NT5C1A, 122935737, NT5C2, NT5M; 5'-nucleotidase: NT5E.
Step 2: Guanosine <=> Guanine. Guanosine + Orthophosphate <=> Guanine + alpha-D-Ribose 1-phosphate (R02147, EC 2.4.2.1). Catalysed by purine-nucleoside phosphorylase: PNP, 122942346; purine-nucleoside/S-methyl-5'-thioadenosine phosphorylase / adenosine deaminase: LACC1.
Step 3: Guanine <=> Xanthine. Guanine + H2O <=> Xanthine + Ammonia (R01676, EC 3.5.4.3). Catalysed by guanine deaminase: GDA (122922360).
Step 4: Xanthine <=> Urate. Reaction R02103 (XDH), as in step 7 of module M00958. Alternatively: Reaction R02107 (XDH), as in step 7 of module M00958.

[Thyroid hormone biosynthesis, tyrosine => triiodothyronine/thyroxine (module M00043, complete in this genome)]
Step 1: L-Tyrosine <=> 3-Iodo-L-tyrosine. Hydroiodic acid + 3-Iodo-L-tyrosine <=> Iodine + L-Tyrosine (R03539, EC 1.11.1.8). Catalysed by thyroid peroxidase: TPO (122935226).
Step 2: 3-Iodo-L-tyrosine <=> 3,5-Diiodo-L-tyrosine. Hydroiodic acid + 3,5-Diiodo-L-tyrosine <=> 3-Iodo-L-tyrosine + Iodine (R03973, EC 1.11.1.8). Catalysed by thyroid peroxidase: TPO.
Step 3: 3,5-Diiodo-L-tyrosine <=> Triiodothyronine. 3-Iodo-L-tyrosine + 3,5-Diiodo-L-tyrosine + Hydrogen peroxide <=> Triiodothyronine + Dehydroalanine + 2 H2O (R03953, EC 1.11.1.8). Catalysed by thyroid peroxidase: TPO.
Step 4: From the product of step 2: 3,5-Diiodo-L-tyrosine <=> Thyroxine. 2 3,5-Diiodo-L-tyrosine + Hydrogen peroxide <=> Thyroxine + Dehydroalanine + 2 H2O (R03208, EC 1.11.1.8). Catalysed by thyroid peroxidase: TPO.

[Methionine degradation (module M00035, complete in this genome)]
Step 1: L-Methionine <=> S-Adenosyl-L-methionine. Reaction R00177 (MAT2A, MAT2B, MAT1A), as in step 1 of module M00034.
Step 2: S-Adenosyl-L-methionine <=> S-Adenosyl-L-homocysteine. S-Adenosyl-L-methionine + DNA cytosine <=> S-Adenosyl-L-homocysteine + 5-Methylcytosine in DNA (R04858, EC 2.1.1.37). Catalysed by DNA (cytosine-5)-methyltransferase 1: DNMT1 (122927174); DNA (cytosine-5)-methyltransferase 3: DNMT3A (122933821), 122935196.
Step 3: S-Adenosyl-L-homocysteine <=> L-Homocysteine. S-Adenosyl-L-homocysteine + H2O <=> Adenosine + L-Homocysteine (R00192, EC 3.13.2.1). Catalysed by adenosylhomocysteinase: AHCYL2 (122927778), AHCYL1 (122933228), AHCY (122940758).
Step 4: L-Serine + L-Homocysteine <=> L-Cystathionine. L-Serine + L-Homocysteine <=> L-Cystathionine + H2O (R01290, EC 4.2.1.22). Catalysed by cystathionine beta-synthase: 122932865.
